Transport, Outer Membrane Porin in an organism or community that the file does not name
Subsystem of P1_F12 (Mvgnu/glyclact), a genome-scale metabolic model of an organism or community that the file does not name. It holds 45 reactions and 1 gene.
The model file names no subsystems; reactions are grouped by the subsystem or pathway that their identifiers have in BiGG, VMH, KEGG or MetaCyc, so a group may be only a fragment of its pathway.

reaction | equation | compartment | EC | gene rule | PMID
CO2tex: CO2 transport via diffusion (extracellular to periplasm) | CO2 [extracellular space] ⇌ CO2 [periplasm] | several | - | none (spontaneous) | -
FE2tex: Iron (II) transport via diffusion (extracellular to periplasm) | Fe2+ [extracellular space] ⇌ Fe2+ [periplasm] | several | - | BPNFEDHH_01523 | -
H2Otex: H2O transport via diffusion (extracellular to periplasm) | H2O [extracellular space] ⇌ H2O [periplasm] | several | - | none (spontaneous) | -
NH4tex: Ammonia transport via diffusion (extracellular to periplasm) | Ammonium [extracellular space] ⇌ Ammonium [periplasm] | several | - | none (spontaneous) | -
O2tex: Oxygen transport via diffusion (extracellular to periplasm) | O2 [extracellular space] ⇌ O2 [periplasm] | several | - | none (spontaneous) | -
Boundary reactions, extracellular space, both ways: Meso-2,6-Diaminoheptanedioate; N-Acetyl-D-mannosamine; 2-Oxoglutarate; D-Alanyl-D-alanine; L-Alanine; D-Allose; N-Acetyl-D-glucosamine(anhydrous)N-Acetylmuramic acid; L-Ascorbate; Beta-Alanine; Cadmium; Hydrogen cyanide; D Arabinose; D-Serine; Formaldehyde; D-Fructose; Glycerophosphoglycerol; Beta D-Galactose; D-Glucosamine; L-Glutamine; Glycine betaine; L-Histidine; Potassium; D-Mannose; D-Methionine; Magnesium; S-Methyl-L-methionine; D-Mannitol; Molybdate; Nickel; Nitrite; Ornithine; L-Proline; Putrescine; D-Ribose; Selenate; L-Serine; Sulfate; Thiocyanate; Thiamin; D-Xylose.